One subsystem of iHsaEC21_CLEAN_with_HMPV_VBOF (MSBIDynamics/HMPV-Host-VBOF), a genome-scale metabolic model of an organism or community that the file does not name: 8 reactions and 15 genes.
The model file names no subsystems; reactions are grouped by the subsystem or pathway that their identifiers have in BiGG, VMH, KEGG or MetaCyc, so a group may be only a fragment of its pathway.

1. Glycolaldehyde dehydrogenase, EC 1.2.1.21
   H2O + Glycolaldehyde + Nicotinamide adenine dinucleotide => Glycolate + Nicotinamide adenine dinucleotide - reduced + 2 H+  (CCO-CYTOSOL)
   Genes: ALDH3A1 or ALDH1A3 or ALDH9A1 or ALDH3B2 or ALDH3A2 or ALDH7A1 or ALDH1A2 or ALDH1A2 or ALDH1A2 or ALDH3B1 or ALDH1A1

2. Gamma-glutamyl hydrolase (7DHF), extracellular
   heptaglutamyl folate (DHF) + H2O => haxglutamyl folate (DHF) + L-Glutamate  (CCO-EXTRACELLULAR)
   Genes: GGH

3. Gamma-glutamyl hydrolase (6DHF), extracellular
   haxglutamyl folate (DHF) + H2O => pentaglutamyl folate (DHF) + L-Glutamate  (CCO-EXTRACELLULAR)
   Genes: GGH

4. Gamma-glutamyl hydrolase (5DHF), extracellular
   pentaglutamyl folate (DHF) + 4 H2O => 4 L-Glutamate + 7,8-Dihydrofolate  (CCO-EXTRACELLULAR)
   Genes: GGH

5. methylenetetrahydrofolate dehydrogenase (NAD), EC 1.5.1.15
   5,10-Methylenetetrahydrofolate + Nicotinamide adenine dinucleotide <=> 5,10-Methenyltetrahydrofolate + Nicotinamide adenine dinucleotide - reduced  (CCO-CYTOSOL)
   Genes: 80068_AT1 or 285216_AT1

6. methenyltetrahydrofolate cyclohydrolase, EC 3.5.4.9, 1.5.1.15
   5,10-Methenyltetrahydrofolate + H2O <=> 10-Formyltetrahydrofolate + H+  (CCO-CYTOSOL)
   Genes: 80068_AT1 or MTHFD1 or 285216_AT1

7. formyltetrahydrofolate dehydrogenase, EC 1.5.1.6
   10-Formyltetrahydrofolate + Nicotinamide adenine dinucleotide phosphate + H2O => H+ + 5,6,7,8-Tetrahydrofolate + CO2 + NADPH  (CCO-CYTOSOL)
   Genes: ALDH1L1

8. formate-tetrahydrofolate ligase
   ATP + Formate + 5,6,7,8-Tetrahydrofolate <=> 10-Formyltetrahydrofolate + ADP + Phosphate  (CCO-CYTOSOL)
   Genes: MTHFD1 or 286297_AT1

Genes: ALDH1L1, MTHFD1, 286297_AT1, ALDH3A1, ALDH1A3, ALDH9A1, ALDH3B2, ALDH3A2, ALDH7A1, ALDH1A2, ALDH3B1, ALDH1A1, GGH, 80068_AT1, 285216_AT1

Subsystem: Folate Metabolism